Path2Models BMID000000140377: D-Alanine metabolism
Organism: Sulfurospirillum deleyianum (strain ATCC 51133 / DSM 6946 / 5175)
3 reactions and 5 genes.
The model assigns no subsystems; reactions are grouped by the KEGG pathway of their KEGG reaction, so a group may be only a fragment of its pathway. Arrows are two-way because the pipeline did not curate directions.

- H(+) + D-alanyl-D-alanine + ADP + phosphate ⇌ 2 D-alanine zwitterion + ATP in the intracellular. D-alanine:D-alanine ligase (ADP-forming) (EC 6.3.2.4), encoded by Sdel_1050 or MetaCyc_GHVA_1079_MONOMER.
- pyruvate + D-glutamate ⇌ D-alanine zwitterion + 2-oxoglutarate in the intracellular. D-Alanine:2-oxoglutarate aminotransferase (EC 2.6.1.21), encoded by Sdel_1210.
- D-alanine zwitterion ⇌ L-alanine zwitterion in the intracellular. alanine racemase (EC 5.1.1.1), encoded by Sdel_0372 or MetaCyc_GHVA_386_MONOMER.